methylerythritol phosphate pathway I in an organism or community that the file does not name
Subsystem of output_orthofinder_from_LF82 (PaulineGHG/aucomana), a genome-scale metabolic model of an organism or community that the file does not name. It holds 6 reactions and 5 genes.

1. 4-diphosphocytidyl-2-C-methyl-D-erythritol kinase (2.7.1.148-RXN)
   4-(cytidine 5'-diphospho)-2-C-methyl-D-erythritol + ATP → H+ + 2-phospho-4-(cytidine 5'-diphospho)-2-C-methyl-D-erythritol + ADP  (cytosol)
   Genes: ECIAI1_1229

2. 2-C-methyl-D-erythritol 2,4-cyclodiphosphate synthase (RXN0-302)
   2-phospho-4-(cytidine 5'-diphospho)-2-C-methyl-D-erythritol → 2-C-methyl-D-erythritol-2,4-cyclodiphosphate + CMP  (cytosol)
   Genes: ECIAI1_2847

3. 1-deoxy-D-xylulose 5-phosphate reductoisomerase (DXPREDISOM-RXN)
   2-C-methyl-D-erythritol 4-phosphate + NADP+ ⇌ 1-deoxy-D-xylulose 5-phosphate + NADPH + H+  (cytosol)
   Genes: ECIAI1_0171

4. 1-deoxy-D-xylulose-5-phosphate synthase (DXS-RXN)
   H+ + pyruvate + D-glyceraldehyde 3-phosphate → 1-deoxy-D-xylulose 5-phosphate + CO2  (cytosol)
   Genes: ECIAI1_0420

5. 4-hydroxy-3-methylbut-2-enyl diphosphate reductase (ISPH2-RXN)
   (E)-4-hydroxy-3-methylbut-2-en-1-yl diphosphate + 2 a reduced ferredoxin [iron-sulfur] cluster + 2 H+ → isopentenyl diphosphate + 2 an oxidized ferredoxin [iron-sulfur] cluster + H2O  (cytosol)
   Genes: ECIAI1_0030

6. 4-hydroxy-3-methylbut-2-enyl diphosphate reductase (RXN0-884)
   (E)-4-hydroxy-3-methylbut-2-en-1-yl diphosphate + 2 a reduced ferredoxin [iron-sulfur] cluster + 2 H+ → prenyl diphosphate + 2 an oxidized ferredoxin [iron-sulfur] cluster + H2O  (cytosol)
   Genes: ECIAI1_0030